One subsystem of GCF_964251955.1 (pascalaldo/bigg_models_data), a genome-scale metabolic model of an organism or community that the file does not name: 12 reactions.
The model file names no subsystems; reactions are grouped by the subsystem or pathway that their identifiers have in BiGG, VMH, KEGG or MetaCyc, so a group may be only a fragment of its pathway.

- Carbon monoxide [extracellular space] ⇌ Carbon monoxide [periplasm]. Co transport via diffusion (extracellular to periplasm), spontaneous (no gene).
Boundary reactions, extracellular space, both ways: (2R,4S)-2-methyl-2,3,3,4-tetrahydroxytetrahydrofuran; Beta alanylL alanine; Beta alanyl beta alanine; Beta alanylL glycine; Beta alanylL leucine; Beta Alaninamide; L-Carnosine; Guanine.
Boundary reactions, periplasm, both ways: Flavin adenine dinucleotide oxidized; FMN C17H19N4O9P; 3 Hydroxy 4Z decenic acid.

Subsystem: Transport, Outer Membrane